# Phosphatidylcholine Biosynthesis PC(16:0/18:0) (SMP0080516, PW081532)

Organism: Bos taurus
Category: Metabolite Pathway / Metabolic
Propagated by homology from SMP0014308

## Description
Phosphatidylcholines (PC) are a class of phospholipids that incorporate a phosphocholine headgroup into a diacylglycerol backbone. They are the most abundant phospholipid in eukaryotic cell membranes and has both structural and signalling roles. In eukaryotes, there exist two phosphatidylcholine biosynthesis pathways: the Kennedy pathway and the methylation pathway. The Kennedy pathway begins with the direct phosphorylation of free choline into phosphocholine followed by conversion into CDP-choline and subsequently phosphatidylcholine. It is the major synthesis route in animals. The methylation pathway involves the 3 successive methylations of phosphatidylethanolamine to form phosphatidylcholine. The first reaction of the Kennedy pathway involves the cytosol-localized enzyme choline/ethanolamine kinase catalyzing the conversion of choline into phosphocholine. Second, choline-phosphate cytidylyltransferase, localized to the endoplasmic reticulum membrane, catalyzes the conversion of phosphocholine to CDP-choline. Last, choline/ethanolaminephosphotransferase catalyzes phosphatidylcholine biosynthesis from CDP-choline. It requires either magnesium or manganese ions as cofactors. A parallel Kennedy pathway forms phosphatidylethanolamine from ethanolamine - the only difference being a different enzyme, ethanolamine-phosphate cytidylyltransferase, catalyzing the second step. Phosphatidylethanolamine is also synthesized from phosphatidylserine in the mitochondrial membrane by phosphatidylserine decarboxylase. Phosphatidylethanolamine funnels into the methylation pathway in which phosphatidylethanolamine N-methyltransferase (PEMT) then catalyzes three sequential N-methylation steps to convert phosphatidylethanolamine to phosphatidylcholine. PEMT uses S-adenosyl-L-methionine as a methyl donor.

## Proteins
Phosphatidylethanolamine N-methyltransferase (PEMT, Q7YRH6); Phosphatidylserine decarboxylase proenzyme, mitochondrial (PISD, Q58DH2); Ethanolamine-phosphate cytidylyltransferase (PCYT2, Q5EA75); Choline kinase alpha (CHKA, F1MI39); Ethanolaminephosphotransferase 1 (SELENOI, Q17QM4)

## Metabolites
Adenosine diphosphate; Adenosine triphosphate; CDP-Choline; CDP-Ethanolamine; Carbon dioxide; Choline; Cytidine monophosphate; Cytidine triphosphate; DG(16:0/18:0/0:0); Ethanolamine; Hydrogen Ion; O-Phosphoethanolamine; PC(16:0/18:0); PE(16:0/18:0); PE-NMe(16:0/18:0); PE-NMe2(16:0/18:0); PS(16:0/18:0); Phosphorylcholine; Pyrophosphate; S-Adenosylhomocysteine; S-Adenosylmethionine

## Reactions
1. PS(16:0/18:0) => PE(16:0/18:0) + Carbon dioxide; catalysed by Phosphatidylserine decarboxylase proenzyme, mitochondrial (PISD)
2. Transport: PE(16:0/18:0) [Mitochondrial Inner Membrane] => PE(16:0/18:0) [Mitochondrial membrane]
3. Transport: PE(16:0/18:0) [Endoplasmic Reticulum Membrane] => PE(16:0/18:0) [Mitochondrial membrane]
4. PE(16:0/18:0) + S-Adenosylmethionine => S-Adenosylhomocysteine + PE-NMe(16:0/18:0); catalysed by Phosphatidylethanolamine N-methyltransferase (PEMT)
5. PE-NMe(16:0/18:0) + S-Adenosylmethionine => S-Adenosylhomocysteine + PE-NMe2(16:0/18:0); catalysed by Phosphatidylethanolamine N-methyltransferase (PEMT); EC 2.1.1.71
6. PE-NMe2(16:0/18:0) + S-Adenosylmethionine => S-Adenosylhomocysteine + PC(16:0/18:0); catalysed by Phosphatidylethanolamine N-methyltransferase (PEMT); EC 2.1.1.71
7. Transport: PC(16:0/18:0) [Endoplasmic Reticulum Membrane] => PC(16:0/18:0) [Mitochondrial membrane]
8. Ethanolamine + Adenosine triphosphate => Adenosine diphosphate + Hydrogen Ion + O-Phosphoethanolamine; catalysed by Choline kinase alpha (CHKA); EC 2.7.1.82
9. Cytidine triphosphate + O-Phosphoethanolamine => CDP-Ethanolamine + Pyrophosphate; catalysed by Ethanolamine-phosphate cytidylyltransferase (PCYT2); EC 2.7.7.14
10. CDP-Ethanolamine + DG(16:0/18:0/0:0) => Cytidine monophosphate + PE(16:0/18:0); catalysed by Ethanolaminephosphotransferase 1 (SELENOI)
11. Choline + Adenosine triphosphate => Adenosine diphosphate + Phosphorylcholine; catalysed by Choline kinase alpha (CHKA)
12. Cytidine triphosphate + Phosphorylcholine => CDP-Choline + Pyrophosphate; catalysed by Ethanolamine-phosphate cytidylyltransferase (PCYT2); EC 2.7.7.15
13. CDP-Choline + DG(16:0/18:0/0:0) => Cytidine monophosphate + Hydrogen Ion + PC(16:0/18:0); catalysed by Ethanolaminephosphotransferase 1 (SELENOI)

## References
PMID 16305752, PMID 19393038, PMID 6859873